Murein Biosynthesis in an organism or community that the file does not name
Subsystem of SRR9222445.asm1 (Gibbons-Lab/2021_microbiome_course_data), a genome-scale metabolic model of an organism or community that the file does not name. It holds 15 reactions and 14 genes.
The model file names no subsystems; reactions are grouped by the subsystem or pathway that their identifiers have in BiGG, VMH, KEGG or MetaCyc, so a group may be only a fragment of its pathway.

- 2 Undecaprenyl-diphospho-N-acetylmuramoyl-(N-acetylglucosamine)-L-ala-D-glu-meso-2,6-diaminopimeloyl-D-ala-D-ala [cytosol] => 2 H+ [cytosol] + Two linked disacharide pentapeptide murein units (uncrosslinked, middle of chain) [periplasm] + 2 Undecaprenyl diphosphate [cytosol]. Murein polymerizing transglycosylase, encoded by k141_1020_57 or k141_224_123 or k141_830_22 or (k141_1020_57 and k141_1098_55) or (k141_1098_55 and k141_224_123) or (k141_1098_55 and k141_830_22) or (k141_1020_57 and k141_1062_107 and k141_1098_55) or (k141_1062_107 and k141_1084_122 and k141_1098_55) or (k141_1062_107 and k141_1098_55 and k141_224_123) or (k141_1062_107 and k141_1098_55 and k141_830_22).
- Two linked disacharide pentapeptide murein units (uncrosslinked, middle of chain) => D-Alanine + Two disacharide linked murein units, pentapeptide crosslinked tetrapeptide (A2pm->D-ala) (middle of chain) in the periplasm. Murein crosslinking transpeptidase 1A:(A2pm->D-ala) (periplasm), encoded by k141_1020_57 or k141_1062_112 or k141_1166_33 or k141_830_22 or (k141_1020_57 and k141_1062_112 and k141_1166_33) or (k141_1062_112 and k141_1166_33 and k141_830_22).
- H2O + Two disacharide linked murein units, pentapeptide crosslinked tetrapeptide (A2pm->D-ala) (middle of chain) => D-Alanine + Two disacharide linked murein units, tetrapeptide corsslinked tetrapeptide (A2pm->D-ala) (middle of chain) in the periplasm. Murein D,D-carboxypeptidase (murein5px4p) (periplasm) (EC 3.4.16.4), encoded by k141_1166_30 or k141_359_108 or k141_460_10 or k141_622_75.
- H2O + Two disacharide linked murein units, pentapeptide crosslinked tetrapeptide (A2pm->D-ala) (middle of chain) => D-Alanyl-D-alanine + Two disacharide linked murein units, tripeptide crosslinked tetrapeptide (A2pm->D-ala) (middle of chain) in the periplasm. Murein L,D-carboxypeptidase (murein5px4p) (periplasm) (EC 3.4.17.13), encoded by k141_622_135 or k141_776_235.
- Two linked disacharide pentapeptide murein units (uncrosslinked, middle of chain) => D-Alanyl-D-alanine + Two disacharide linked murein units, pentapeptide corsslinked tripeptide (A2pm->A2pm) (middle of chain) in the periplasm. Murein crosslinking transpeptidase 1B:(A2pm->A2pm) (periplasm), encoded by k141_1020_57 or k141_1166_33 or k141_622_135 or k141_776_235 or k141_830_22.
- H2O + Two disacharide linked murein units, pentapeptide corsslinked tripeptide (A2pm->A2pm) (middle of chain) => D-Alanyl-D-alanine + Two disacharide linked murein units, tripeptide crosslinked tripeptide (A2pm->A2pm) (middle of chain) in the periplasm. Murein L,D-carboxypeptidase (murein5px3p) (periplasm) (EC 3.4.17.13), encoded by k141_622_135 or k141_776_235.
- H2O + Two linked disacharide pentapeptide murein units (uncrosslinked, middle of chain) => D-Alanine + Two linked disacharide pentapeptide and tetrapeptide murein units (uncrosslinked, middle of chain) in the periplasm. Murein D,D-carboxypeptidase (murein5p5p) (periplasm) (EC 3.4.16.4), encoded by k141_1166_30 or k141_359_108 or k141_460_10 or k141_622_75.
- H2O + Two linked disacharide pentapeptide and tetrapeptide murein units (uncrosslinked, middle of chain) => D-Alanine + Two linked disacharide tetrapeptide murein units (uncrosslinked, middle of chain) in the periplasm. Murein D,D-carboxypeptidase (murein5p4p) (periplasm) (EC 3.4.16.4), encoded by k141_1166_30 or k141_359_108 or k141_460_10 or k141_622_75.
- H2O + Two linked disacharide tetrapeptide murein units (uncrosslinked, middle of chain) => D-Alanine + Two linked disacharide tetrapeptide and tripeptide murein units (uncrosslinked, middle of chain) in the periplasm. Murein L,D-carboxypeptidase (murein4p4p) (periplasm) (EC 3.4.17.13), encoded by k141_622_135 or k141_776_235.
- H2O + Two linked disacharide tetrapeptide and tripeptide murein units (uncrosslinked, middle of chain) => D-Alanine + Two linked disacharide tripeptide murein units (uncrosslinked, middle of chain) in the periplasm. Murein L,D-carboxypeptidase (murein4p3p) (periplasm) (EC 3.4.17.13), encoded by k141_622_135 or k141_776_235.
- H2O + Two linked disacharide pentapeptide murein units (uncrosslinked, middle of chain) => D-Alanyl-D-alanine + Two linked disacharide pentapeptide and tripeptide murein units (uncrosslinked, middle of chain) in the periplasm. Murein L,D-carboxypeptidase (murein5p5p) (periplasm) (EC 3.4.17.13), encoded by k141_622_135 or k141_776_235.
- H2O + Two linked disacharide pentapeptide and tripeptide murein units (uncrosslinked, middle of chain) => D-Alanine + Two linked disacharide tetrapeptide and tripeptide murein units (uncrosslinked, middle of chain) in the periplasm. Murein D,D-carboxypeptidase (murein5p3p) (periplasm) (EC 3.4.16.4), encoded by k141_1166_30 or k141_359_108 or k141_460_10 or k141_622_75.
- Two linked disacharide pentapeptide murein units (uncrosslinked, middle of chain) [periplasm] + Undecaprenyl-diphospho-N-acetylmuramoyl-(N-acetylglucosamine)-L-ala-D-glu-meso-2,6-diaminopimeloyl-D-ala-D-ala [cytosol] => H+ [cytosol] + Three linked disacharide pentapeptide murein units (uncrosslinked, middle of chain) [periplasm] + Undecaprenyl diphosphate [cytosol]. Murein polymerizing transglycosylase 2 (three linked units), encoded by k141_1020_57 or k141_224_123 or k141_830_22 or (k141_1020_57 and k141_1098_55) or (k141_1098_55 and k141_224_123) or (k141_1098_55 and k141_830_22) or (k141_1020_57 and k141_1062_107 and k141_1098_55) or (k141_1062_107 and k141_1084_122 and k141_1098_55) or (k141_1062_107 and k141_1098_55 and k141_224_123) or (k141_1062_107 and k141_1098_55 and k141_830_22).
- Three linked disacharide pentapeptide murein units (uncrosslinked, middle of chain) => 2 D-Alanine + Three disacharide linked murein units (pentapeptide crosslinked tetrapeptide (A2pm->D-ala) tetrapeptide corsslinked tetrapeptide (A2pm->D-ala)) (middle of chain) in the periplasm. Murein crosslinking transpeptidase 1A:(A2pm->D-ala) (periplasm), encoded by k141_1020_57 or k141_1062_112 or k141_1166_33 or k141_830_22 or (k141_1020_57 and k141_1062_112 and k141_1166_33) or (k141_1062_112 and k141_1166_33 and k141_830_22).
- H2O + Three disacharide linked murein units (pentapeptide crosslinked tetrapeptide (A2pm->D-ala) tetrapeptide corsslinked tetrapeptide (A2pm->D-ala)) (middle of chain) => D-Alanine + Three disacharide linked murein units (tetrapeptide crosslinked tetrapeptide (A2pm->D-ala) & tetrapeptide corsslinked tetrapeptide (A2pm->D-ala)) (middle of chain) in the periplasm. Murein D,D-carboxypeptidase (murein5px4px4p) (periplasm) (EC 3.4.16.4), encoded by k141_1166_30 or k141_359_108 or k141_460_10 or k141_622_75.